SRR9206489.asm1 (Gibbons-Lab/2021_microbiome_course_data): Membrane bioenergetics
Organism: an organism or community that the file does not name
4 reactions and 4 genes.
The model file names no subsystems; reactions are grouped by the subsystem or pathway that their identifiers have in BiGG, VMH, KEGG or MetaCyc, so a group may be only a fragment of its pathway.

1. FMN reductase  NADPH dependent
   FMN C17H19N4O9P + H+ + NADPH -> Flavin mononucleotide reduced C17H21N4O9P + NADP+  (cytosol)
   Genes: k141_72_84

2. Menaquinol oxidase  71 protons
   2 H+ [cytosol] + Menaquinol 7 [cytosol] + 0.5 O2 [cytosol] -> H2O [cytosol] + 2 H+ [extracellular space] + Menaquinone 7 [cytosol]
   Genes: k141_74_63

3. NADH dehydrogenase  Menaquinone 7  no proton
   H+ + Menaquinone 7 + NADH -> Menaquinol 7 + NAD+  (cytosol)
   Genes: k141_100_26

4. Nitrate reductase
   2 H+ [cytosol] + Menaquinol 7 [cytosol] + Nitrate [cytosol] -> H2O [cytosol] + 2 H+ [extracellular space] + Menaquinone 7 [cytosol] + Nitrite [cytosol]
   Genes: k141_107_7

Genes: k141_74_63, k141_72_84, k141_100_26, k141_107_7